One subsystem of AGORA2 Staphylococcus aureus M0150, a genome-scale metabolic model of Staphylococcus aureus M0150, version 2.01: 3 reactions and 8 genes.

reaction | equation | compartment | EC | gene rule | PMID
Superoxide Dismutase | 2 H+ + 2 superoxide → Hydrogen peroxide + O2 | cytosol | 1.15.1.1 | (SWS_RS08820 or SWS_RS16205) or (SWS_RS08820 or SWS_RS16205) | -
hydrogen peroxide reductase (thioredoxin) | Hydrogen peroxide + Reduced thioredoxin → 2 H2O + Oxidized thioredoxin | cytosol | 1.11.1.7 | SWS_RS07365 or SWS_RS12130 or SWS_RS12100 or SWS_RS04455 or SWS_RS13650 | -
Hydrogen-Peroxide:Hydrogen-Peroxide Oxidoreductase Ec:1.11.1.6 | 2 Hydrogen peroxide → 2 H2O + O2 | cytosol | 1.11.1.6 | SWS_RS14890 | -

Subsystem: ROS detoxification